Pathway: Metabolic pathways - Yersinia enterocolitica subsp. palearctica Y11 (serotype:0:3) (part 4 of 9)
KEGG pathway yey01100
Organism: Yersinia enterocolitica subsp. palearctica Y11 (serotype:0:3) (Prokaryotes > Bacteria > Enterobacteria > Yersinia)
The steps and any description are KEGG's general ones. This genome's genes are matched to them by orthology.

Glucuronate degradation, glucuronate => pyruvate + glyceraldehyde-3P (module M00061, complete in this genome)
5. 2-Dehydro-3-deoxy-6-phospho-D-gluconate <=> Pyruvate + D-Glyceraldehyde 3-phosphate. 2-Dehydro-3-deoxy-6-phospho-D-gluconate <=> D-Glyceraldehyde 3-phosphate + Pyruvate (R05605, EC 4.1.2.14). Catalysed by 2-dehydro-3-deoxyphosphogluconate aldolase / (4S)-4-hydroxy-2-oxoglutarate aldolase: 4-hydroxy-2-oxoglutarate (Y11_11711).

ADP-LDmanHep biosynthesis, sedoheptulose-7P => ADP-LDmanHep (module M00064, complete in this genome)
1. Sedoheptulose 7-phosphate <=> D-glycero-beta-D-manno-Heptose 7-phosphate (R05645, EC 5.3.1.28). Catalysed by D-sedoheptulose 7-phosphate isomerase: Y11_21491.
2. D-glycero-beta-D-manno-Heptose 7-phosphate <=> D-glycero-beta-D-manno-Heptose 1,7-bisphosphate. ATP + D-glycero-beta-D-manno-Heptose 7-phosphate <=> ADP + D-glycero-beta-D-manno-Heptose 1,7-bisphosphate (R05646, EC 2.7.1.167). Catalysed by D-beta-D-heptose 7-phosphate kinase / D-beta-D-heptose 1-phosphate adenosyltransferase: ADP-heptose (Y11_24981).
3. D-glycero-beta-D-manno-Heptose 1,7-bisphosphate <=> D-glycero-beta-D-manno-Heptose 1-phosphate. D-glycero-beta-D-manno-Heptose 1,7-bisphosphate + H2O <=> D-glycero-beta-D-manno-Heptose 1-phosphate + Orthophosphate (R05647, EC 3.1.3.82). Catalysed by D-glycero-D-manno-heptose 1,7-bisphosphate phosphatase: Y11_41351.
4. D-glycero-beta-D-manno-Heptose 1-phosphate <=> ADP-D-glycero-beta-D-manno-heptose. ATP + D-glycero-beta-D-manno-Heptose 1-phosphate <=> Diphosphate + ADP-D-glycero-beta-D-manno-heptose (R05644, EC 2.7.7.70). Catalysed by D-beta-D-heptose 7-phosphate kinase / D-beta-D-heptose 1-phosphate adenosyltransferase: ADP-heptose.
5. ADP-D-glycero-beta-D-manno-heptose <=> ADP-L-glycero-beta-D-manno-heptose (R05176, EC 5.1.3.20). Catalysed by ADP-L-glycero-D-manno-heptose 6-epimerase: Y11_28891.

Histidine degradation, histidine => N-formiminoglutamate => glutamate (module M00045, complete in this genome)
1. L-Histidine <=> Urocanate. L-Histidine <=> Urocanate + Ammonia (R01168, EC 4.3.1.3). Catalysed by histidine ammonia-lyase: Y11_30741.
2. Urocanate <=> 4-Imidazolone-5-propanoate. 4-Imidazolone-5-propanoate <=> Urocanate + H2O (R02914, EC 4.2.1.49). Catalysed by urocanate hydratase: Y11_30751.
3. 4-Imidazolone-5-propanoate <=> N-Formimino-L-glutamate. 4-Imidazolone-5-propanoate + H2O <=> N-Formimino-L-glutamate (R02288, EC 3.5.2.7). Catalysed by imidazolonepropionase: Y11_12161.
4. N-Formimino-L-glutamate <=> N-Formyl-L-glutamate. N-Formimino-L-glutamate + H2O <=> N-Formyl-L-glutamate + Ammonia (R02286, EC 3.5.3.13). Catalysed by formimidoylglutamate deiminase: Y11_12141.
5. N-Formyl-L-glutamate <=> L-Glutamate. N-Formyl-L-glutamate + H2O <=> Formate + L-Glutamate (R00525, EC 3.5.1.68). Catalysed by N-formylglutamate deformylase: Y11_12171.

NAD biosynthesis, aspartate => quinolinate => NAD (module M00115, complete in this genome)
1. L-Aspartate <=> Iminoaspartate. L-Aspartate + Oxygen <=> Iminoaspartate + Hydrogen peroxide (R00481, EC 1.4.3.16). Catalysed by L-aspartate oxidase: Y11_42281.
2. Iminoaspartate <=> Quinolinate. Quinolinate + 2 H2O + Orthophosphate <=> Iminoaspartate + Glycerone phosphate (R04292, EC 2.5.1.72). Catalysed by quinolinate synthase: Y11_18441.
3. Quinolinate <=> Nicotinate D-ribonucleotide. Nicotinate D-ribonucleotide + Diphosphate + CO2 <=> Quinolinate + 5-Phospho-alpha-D-ribose 1-diphosphate (R03348, EC 2.4.2.19). Catalysed by nicotinate-nucleotide pyrophosphorylase (carboxylating): Y11_39231.
4. Nicotinate D-ribonucleotide <=> Deamino-NAD+. ATP + Nicotinate D-ribonucleotide <=> Diphosphate + Deamino-NAD+ (R03005, EC 2.7.7.1, 2.7.7.18). Catalysed by nicotinate-nucleotide adenylyltransferase: nicotinate-nucleotide (Y11_19211); HTH-type transcriptional regulator, transcriptional repressor of NAD biosynthesis genes: nadr (Y11_38131).
5. Deamino-NAD+ <=> NAD+. ATP + Deamino-NAD+ + L-Glutamine + H2O <=> AMP + Diphosphate + NAD+ + L-Glutamate (R00257, EC 6.3.5.1). Catalysed by NAD+ synthase (glutamine-hydrolysing): nad (Y11_42541).

Pantothenate biosynthesis, valine/L-aspartate => pantothenate (module M00119, complete in this genome)
1. L-Valine <=> 3-Methyl-2-oxobutanoic acid. Reaction R01214 (Y11_33431), as in step 5 of module M00019.
2. 3-Methyl-2-oxobutanoic acid <=> 2-Dehydropantoate. 5,10-Methylenetetrahydrofolate + 3-Methyl-2-oxobutanoic acid + H2O <=> Tetrahydrofolate + 2-Dehydropantoate (R01226, EC 2.1.2.11). Catalysed by 3-methyl-2-oxobutanoate hydroxymethyltransferase: Y11_39531.
3. 2-Dehydropantoate <=> (R)-Pantoate. (R)-Pantoate + NADP+ <=> 2-Dehydropantoate + NADPH + H+ (R02472, EC 1.1.1.169). Catalysed by 2-dehydropantoate 2-reductase: Y11_15461, Y11_20681.
4. New starting compound: L-Aspartate <=> beta-Alanine. L-Aspartate <=> beta-Alanine + CO2 (R00489, EC 4.1.1.11, 4.1.1.15). Catalysed by aspartate 1-decarboxylase: Y11_39511; glutamate decarboxylase: Y11_25651, Y11_25661.
5. (R)-Pantoate + beta-Alanine <=> Pantothenate. ATP + (R)-Pantoate + beta-Alanine <=> AMP + Diphosphate + Pantothenate (R02473, EC 6.3.2.1). Catalysed by pantoate--beta-alanine ligase: Y11_39521.

Coenzyme A biosynthesis, pantothenate => CoA (module M00120, complete in this genome)
1. Pantothenate <=> D-4'-Phosphopantothenate. ATP + Pantothenate <=> ADP + D-4'-Phosphopantothenate (R03018, EC 2.7.1.33). Catalysed by type I pantothenate kinase: Y11_34841.
2. D-4'-Phosphopantothenate <=> (R)-4'-Phosphopantothenoyl-L-cysteine. CTP + D-4'-Phosphopantothenate + L-Cysteine <=> CMP + Diphosphate + (R)-4'-Phosphopantothenoyl-L-cysteine (R04231, EC 6.3.2.5). Catalysed by phosphopantothenoylcysteine decarboxylase / phosphopantothenate---cysteine ligase: phosphopantothenoylcysteine (Y11_28991).
3. (R)-4'-Phosphopantothenoyl-L-cysteine <=> Pantetheine 4'-phosphate. (R)-4'-Phosphopantothenoyl-L-cysteine <=> Pantetheine 4'-phosphate + CO2 (R03269, EC 4.1.1.36). Catalysed by phosphopantothenoylcysteine decarboxylase / phosphopantothenate---cysteine ligase: phosphopantothenoylcysteine.
4. Pantetheine 4'-phosphate <=> Dephospho-CoA. ATP + Pantetheine 4'-phosphate <=> Diphosphate + Dephospho-CoA (R03035, EC 2.7.7.3). Catalysed by pantetheine-phosphate adenylyltransferase: Y11_28941.
5. Dephospho-CoA <=> CoA. ATP + Dephospho-CoA <=> ADP + CoA (R00130, EC 2.7.1.24). Catalysed by dephospho-CoA kinase: Y11_39181.

Biotin biosynthesis, pimeloyl-ACP/CoA => biotin (module M00123, complete in this genome)
1. Pimeloyl-[acyl-carrier protein] <=> 8-Amino-7-oxononanoate. Pimeloyl-[acyl-carrier protein] + L-Alanine <=> 8-Amino-7-oxononanoate + Acyl-carrier protein + CO2 (R10124, EC 2.3.1.47). Catalysed by 8-amino-7-oxononanoate synthase: Y11_18171.
2. New starting compound: Pimeloyl-CoA <=> 8-Amino-7-oxononanoate. Pimeloyl-CoA + L-Alanine <=> 8-Amino-7-oxononanoate + CoA + CO2 (R03210, EC 2.3.1.47). Catalysed by 8-amino-7-oxononanoate synthase: Y11_18171.
3. 8-Amino-7-oxononanoate <=> 7,8-Diaminononanoate. S-Adenosyl-L-methionine + 8-Amino-7-oxononanoate <=> S-Adenosyl-4-methylthio-2-oxobutanoate + 7,8-Diaminononanoate (R03231, EC 2.6.1.62). Catalysed by adenosylmethionine---8-amino-7-oxononanoate aminotransferase: Y11_18191.
4. 7,8-Diaminononanoate <=> Dethiobiotin. ATP + 7,8-Diaminononanoate + CO2 <=> ADP + Orthophosphate + Dethiobiotin (R03182, EC 6.3.3.3). Catalysed by dethiobiotin synthetase: Y11_09851, Y11_18151.
5. Dethiobiotin <=> Biotin. Dethiobiotin + Sulfur donor + 2 S-Adenosyl-L-methionine + 2 e- + 2 H+ <=> Biotin + 2 L-Methionine + 2 5'-Deoxyadenosine (R01078, EC 2.8.1.6). Catalysed by biotin synthase: Y11_18181.

Galacturonate degradation, bacteria, galacturonate => pyruvate + glyceraldehyde-3P (module M00631, complete in this genome)
1. D-Galacturonate <=> D-Tagaturonate (R01983, EC 5.3.1.12). Catalysed by glucuronate isomerase: Y11_25841.
2. D-Tagaturonate <=> D-Altronate. D-Altronate + NAD+ <=> D-Tagaturonate + NADH + H+ (R02555, EC 1.1.1.58). Catalysed by tagaturonate reductase: Y11_25831.
3. D-Altronate <=> 2-Dehydro-3-deoxy-D-gluconate. D-Altronate <=> 2-Dehydro-3-deoxy-D-gluconate + H2O (R01540, EC 4.2.1.7). Catalysed by altronate hydrolase: Y11_25821.
4. 2-Dehydro-3-deoxy-D-gluconate <=> 2-Dehydro-3-deoxy-6-phospho-D-gluconate. Reaction R01541 (Y11_31311), as in step 4 of module M00061.
5. 2-Dehydro-3-deoxy-6-phospho-D-gluconate <=> Pyruvate + D-Glyceraldehyde 3-phosphate. Reaction R05605 (4-hydroxy-2-oxoglutarate), as in step 5 of module M00061.

Molybdenum cofactor biosynthesis, GTP => molybdenum cofactor (module M00880, complete in this genome)
1. GTP <=> (8S)-3',8-Cyclo-7,8-dihydroguanosine 5'-triphosphate. GTP + S-Adenosyl-L-methionine + Reduced acceptor <=> (8S)-3',8-Cyclo-7,8-dihydroguanosine 5'-triphosphate + 5'-Deoxyadenosine + L-Methionine + Acceptor (R09394, EC 4.1.99.22). Catalysed by GTP 3',8-cyclase: Y11_18091.
2. (8S)-3',8-Cyclo-7,8-dihydroguanosine 5'-triphosphate <=> Precursor Z. (8S)-3',8-Cyclo-7,8-dihydroguanosine 5'-triphosphate + H2O <=> Precursor Z + Diphosphate (R11372, EC 4.6.1.17). Catalysed by cyclic pyranopterin monophosphate synthase: Y11_18081.
3. Precursor Z <=> Molybdopterin. Precursor Z + 2 Thiocarboxy-[sulfur-carrier protein] <=> Molybdopterin + 2 Sulfur-carrier protein (R09395, EC 2.8.1.12). Catalysed by molybdopterin synthase catalytic subunit: Y11_18061.
4. Molybdopterin <=> Adenylated molybdopterin. ATP + Molybdopterin <=> Diphosphate + Adenylated molybdopterin (R09726, EC 2.7.7.75). Catalysed by molybdopterin adenylyltransferase: Y11_38371.
5. Adenylated molybdopterin <=> Molybdoenzyme molybdenum cofactor. Adenylated molybdopterin + Molybdate <=> Molybdoenzyme molybdenum cofactor + AMP + H2O (R09735, EC 2.10.1.1). Catalysed by molybdopterin molybdotransferase: Y11_17321.

Adenine ribonucleotide biosynthesis, IMP => ADP,ATP (module M00049, complete in this genome)
1. IMP <=> N6-(1,2-Dicarboxyethyl)-AMP. GTP + IMP + L-Aspartate <=> GDP + Orthophosphate + N6-(1,2-Dicarboxyethyl)-AMP (R01135, EC 6.3.4.4). Catalysed by adenylosuccinate synthase: Y11_36171.
2. N6-(1,2-Dicarboxyethyl)-AMP <=> AMP. N6-(1,2-Dicarboxyethyl)-AMP <=> Fumarate + AMP (R01083, EC 4.3.2.2). Catalysed by adenylosuccinate lyase: Y11_05631.
3. AMP <=> ADP. ATP + AMP <=> 2 ADP (R00127, EC 2.7.4.3). Catalysed by adenylate kinase: Y11_20011.
4. ADP <=> ATP. ATP + NDP <=> ADP + Nucleoside triphosphate (R00331, EC 2.7.4.6). Catalysed by nucleoside-diphosphate kinase: Y11_42871.

CMP-KDO biosynthesis, ribulose-5P => CMP-KDO (module M00063, complete in this genome)
1. D-Ribulose 5-phosphate <=> D-Arabinose 5-phosphate. D-Arabinose 5-phosphate <=> D-Ribulose 5-phosphate (R01530, EC 5.3.1.13). Catalysed by arabinose-5-phosphate isomerase: Y11_26451.
2. D-Arabinose 5-phosphate <=> 3-Deoxy-D-manno-octulosonate 8-phosphate. 3-Deoxy-D-manno-octulosonate 8-phosphate + Orthophosphate <=> Phosphoenolpyruvate + D-Arabinose 5-phosphate + H2O (R03254, EC 2.5.1.55). Catalysed by 2-dehydro-3-deoxyphosphooctonate aldolase (KDO 8-P synthase): Y11_12511.
3. 3-Deoxy-D-manno-octulosonate 8-phosphate <=> 3-Deoxy-D-manno-octulosonate. 3-Deoxy-D-manno-octulosonate 8-phosphate + H2O <=> 3-Deoxy-D-manno-octulosonate + Orthophosphate (R03350, EC 3.1.3.45). Catalysed by 3-deoxy-D-manno-octulosonate 8-phosphate phosphatase (KDO 8-P phosphatase): Y11_26461.
4. 3-Deoxy-D-manno-octulosonate <=> CMP-3-deoxy-D-manno-octulosonate. CTP + 3-Deoxy-D-manno-octulosonate <=> Diphosphate + CMP-3-deoxy-D-manno-octulosonate (R03351, EC 2.7.7.38). Catalysed by 3-deoxy-manno-octulosonate cytidylyltransferase (CMP-KDO synthetase): Y11_04311.

C1-unit interconversion, prokaryotes (module M00140, complete in this genome)
1. Tetrahydrofolate <=> 5,10-Methylenetetrahydrofolate. 5,10-Methylenetetrahydrofolate + Glycine + H2O <=> Tetrahydrofolate + L-Serine (R00945, EC 2.1.2.1). Catalysed by glycine hydroxymethyltransferase: Y11_42631.
2. 5,10-Methylenetetrahydrofolate <=> 5,10-Methenyltetrahydrofolate. 5,10-Methylenetetrahydrofolate + NADP+ <=> 5,10-Methenyltetrahydrofolate + NADPH (R01220, EC 1.5.1.5). Catalysed by methylenetetrahydrofolate dehydrogenase (NADP+) / methenyltetrahydrofolate cyclohydrolase: methylenetetrahydrofolate (Y11_19651).
3. 5,10-Methenyltetrahydrofolate <=> 10-Formyltetrahydrofolate. 5,10-Methenyltetrahydrofolate + H2O <=> 10-Formyltetrahydrofolate + H+ (R01655, EC 3.5.4.9). Catalysed by methylenetetrahydrofolate dehydrogenase (NADP+) / methenyltetrahydrofolate cyclohydrolase: methylenetetrahydrofolate.
4. 10-Formyltetrahydrofolate <=> Tetrahydrofolate. Tetrahydrofolate + Formate + ATP <=> ADP + Orthophosphate + 10-Formyltetrahydrofolate (R00943, EC 6.3.4.3). Catalysed by formate--tetrahydrofolate ligase: Y11_10191.

Assimilatory sulfate reduction, sulfate => H2S (module M00176, complete in this genome)
1. Sulfate <=> Adenylyl sulfate. ATP + Sulfate <=> Diphosphate + Adenylyl sulfate (R00529, EC 2.7.7.4). Catalysed by sulfate adenylyltransferase subunit 1: Y11_22841; sulfate adenylyltransferase subunit 2: Y11_22851.
2. Adenylyl sulfate <=> 3'-Phosphoadenylyl sulfate. ATP + Adenylyl sulfate <=> ADP + 3'-Phosphoadenylyl sulfate (R00509, EC 2.7.1.25). Catalysed by adenylylsulfate kinase: Y11_22831.
3. 3'-Phosphoadenylyl sulfate <=> Sulfite. Thioredoxin + 3'-Phosphoadenylyl sulfate <=> Thioredoxin disulfide + Sulfite + Adenosine 3',5'-bisphosphate (R02021, EC 1.8.4.8). Catalysed by phosphoadenosine phosphosulfate reductase: Y11_22901.
4. Sulfite <=> Hydrogen sulfide. Hydrogen sulfide + 3 NADP+ + 3 H2O <=> Sulfite + 3 NADPH + 3 H+ (R00858, EC 1.8.1.2). Catalysed by sulfite reductase (NADPH) flavoprotein alpha-component: Y11_22921; sulfite reductase (NADPH) hemoprotein beta-component: Y11_22911.

Glycine cleavage system (module M00621, complete in this genome)
1. Glycine + Lipoylprotein <=> [Protein]-S8-aminomethyldihydrolipoyllysine + CO2 (R03425, EC 1.4.4.2). Catalysed by glycine cleavage system P protein (glycine dehydrogenase): Y11_39921.
2. [Protein]-S8-aminomethyldihydrolipoyllysine + Tetrahydrofolate <=> Dihydrolipoylprotein + 5,10-Methylenetetrahydrofolate + Ammonia (R04125, EC 2.1.2.10). Catalysed by glycine cleavage system T protein (aminomethyltransferase): Y11_39901.
3. Dihydrolipoylprotein <=> Lipoylprotein. Dihydrolipoylprotein + NAD+ <=> Lipoylprotein + NADH + H+ (R03815, EC 1.8.1.4). Catalysed by dihydrolipoyl dehydrogenase: Y11_27971, Y11_39321.
4. From the substrate of step 2: Glycine + Tetrahydrofolate <=> Ammonia + 5,10-Methylenetetrahydrofolate. Glycine + Tetrahydrofolate + NAD+ <=> 5,10-Methylenetetrahydrofolate + Ammonia + CO2 + NADH + H+ (R01221, EC 1.4.1.27). Catalysed by glycine cleavage system P protein (glycine dehydrogenase): Y11_39921; dihydrolipoyl dehydrogenase: Y11_27971, Y11_39321; glycine cleavage system T protein (aminomethyltransferase): Y11_39901; glycine cleavage system H protein: Y11_39911.

Galactose degradation, Leloir pathway, galactose => alpha-D-glucose-1P (module M00632, complete in this genome)
1. D-Galactose <=> alpha-D-Galactose (R10619, EC 5.1.3.3). Catalysed by aldose 1-epimerase: Y11_18341.
2. alpha-D-Galactose <=> alpha-D-Galactose 1-phosphate. ATP + alpha-D-Galactose <=> ADP + alpha-D-Galactose 1-phosphate (R01092, EC 2.7.1.6). Catalysed by galactokinase: Y11_18331.
3. alpha-D-Galactose 1-phosphate + UDP-glucose <=> UDP-alpha-D-galactose + D-Glucose 1-phosphate. UDP-glucose + alpha-D-Galactose 1-phosphate <=> D-Glucose 1-phosphate + UDP-alpha-D-galactose (R00955, EC 2.7.7.12). Catalysed by UDPglucose--hexose-1-phosphate uridylyltransferase: Y11_18321.
4. UDP-alpha-D-galactose <=> UDP-glucose. UDP-glucose <=> UDP-alpha-D-galactose (R00291, EC 5.1.3.2). Catalysed by UDP-glucose 4-epimerase: UDP-N-acetylglucosamine (Y11_18311), Y11_19911.

Dissimilatory nitrate reduction, nitrate => ammonia (module M00530, complete in this genome)
1. Nitrate <=> Nitrite. Nitrite + Acceptor + H2O <=> Nitrate + Reduced acceptor (R00798, EC 1.7.99.-). Catalysed by nitrate reductase (cytochrome): Y11_00371; nitrate reductase (cytochrome), electron transfer subunit: Y11_00381. Alternatively: 2 Ferrocytochrome + Nitrate <=> 2 Ferricytochrome + Nitrite + H2O (R03071, EC 1.9.6.1). Catalysed by nitrate reductase (cytochrome): Y11_00371.
2. Nitrite <=> Ammonia. Ammonia + 3 NAD+ + 2 H2O <=> Nitrite + 3 NADH + 3 H+ (R00787, EC 1.7.1.15). Catalysed by nitrite reductase (NADH) large subunit: Y11_32431; nitrite reductase (NADH) small subunit: Y11_32421. Alternatively: Ammonia + 2 H2O + 6 Ferricytochrome c <=> Nitrite + 6 Ferrocytochrome c + 6 H+ (R05712, EC 1.7.2.2). Catalysed by nitrite reductase (cytochrome c-552): Y11_04801.

Leucine biosynthesis, 2-oxoisovalerate => 2-oxoisocaproate (module M00432, complete in this genome)
1. 3-Methyl-2-oxobutanoic acid + Acetyl-CoA <=> alpha-Isopropylmalate. alpha-Isopropylmalate + CoA <=> Acetyl-CoA + 3-Methyl-2-oxobutanoic acid + H2O (R01213, EC 2.3.3.13). Catalysed by 2-isopropylmalate synthase: Y11_38861.
2. alpha-Isopropylmalate => (2R,3S)-3-Isopropylmalate. alpha-Isopropylmalate <=> 2-Isopropylmaleate + H2O (R03968, EC 4.2.1.33). Catalysed by 3-isopropylmalate/(R)-2-methylmalate dehydratase large subunit: Y11_38841; 3-isopropylmalate/(R)-2-methylmalate dehydratase small subunit: Y11_38831. Then: (2R,3S)-3-Isopropylmalate <=> 2-Isopropylmaleate + H2O (R04001, EC 4.2.1.33). Catalysed by 3-isopropylmalate/(R)-2-methylmalate dehydratase large subunit: Y11_38841; 3-isopropylmalate/(R)-2-methylmalate dehydratase small subunit: Y11_38831.
3. (2R,3S)-3-Isopropylmalate <=> 4-Methyl-2-oxopentanoate. (2R,3S)-3-Isopropylmalate + NAD+ <=> (2S)-2-Isopropyl-3-oxosuccinate + NADH + H+ (R04426, EC 1.1.1.85). Catalysed by 3-isopropylmalate dehydrogenase: Y11_38851. Then: 4-Methyl-2-oxopentanoate + CO2 <=> (2S)-2-Isopropyl-3-oxosuccinate (R01652). Non-enzymatic.

Fatty acid biosynthesis, initiation (module M00082, complete in this genome)
1. Acetyl-CoA <=> Malonyl-CoA. ATP + Acetyl-CoA + HCO3- <=> ADP + Orthophosphate + Malonyl-CoA (R00742, EC 6.4.1.2). Catalysed by acetyl-CoA carboxylase, biotin carboxylase subunit: Y11_27211; acetyl-CoA carboxylase carboxyl transferase subunit alpha: Y11_41181; acetyl-CoA carboxylase carboxyl transferase subunit beta: Y11_01801; acetyl-CoA carboxylase biotin carboxyl carrier protein: Y11_27201.
2. Malonyl-CoA <=> Malonyl-[acyl-carrier protein]. Malonyl-CoA + Acyl-carrier protein <=> CoA + Malonyl-[acyl-carrier protein] (R01626, EC 2.3.1.39). Catalysed by [acyl-carrier-protein] S-malonyltransferase: Y11_05271.
3. From the substrate of step 1: Acetyl-CoA <=> Acetyl-[acyl-carrier protein]. Reaction R01624. No gene is listed for this step.
4. Acetyl-[acyl-carrier protein] + Malonyl-[acyl-carrier protein] <=> Acetoacetyl-[acp]. Reaction R04355 (Y11_01541, Y11_04581, Y11_05301, Y11_22531, Y11_41371), as in step 1 of module M00083.
- Alternative to steps 3-4: Acetyl-CoA + Malonyl-[acyl-carrier protein] <=> Acetoacetyl-[acp]. Acetyl-CoA + Malonyl-[acyl-carrier protein] <=> Acetoacetyl-[acp] + CoA + CO2 (R10707, EC 2.3.1.180). Catalysed by 3-oxoacyl-[acyl-carrier-protein] synthase III: Y11_05261.

Pyruvate oxidation, pyruvate => acetyl-CoA (module M00307, complete in this genome)
1. Pyruvate + Thiamin diphosphate => 2-(alpha-Hydroxyethyl)thiamine diphosphate. Pyruvate + Thiamin diphosphate <=> 2-(alpha-Hydroxyethyl)thiamine diphosphate + CO2 (R00014, EC 1.2.4.1, 2.2.1.6). Catalysed by pyruvate dehydrogenase E1 component: Y11_39301; acetolactate synthase I/II/III large subunit: Y11_09271, Y11_31801, Y11_33411, Y11_38911; acetolactate synthase I/III small subunit: Y11_09261, Y11_38921; acetolactate synthase II small subunit: Y11_33421.
2. 2-(alpha-Hydroxyethyl)thiamine diphosphate + Enzyme N6-(lipoyl)lysine <=> [Dihydrolipoyllysine-residue acetyltransferase] S-acetyldihydrolipoyllysine + Thiamin diphosphate (R03270, EC 1.2.4.1). Catalysed by pyruvate dehydrogenase E1 component: Y11_39301.
3. [Dihydrolipoyllysine-residue acetyltransferase] S-acetyldihydrolipoyllysine => Acetyl-CoA + Enzyme N6-(dihydrolipoyl)lysine. Acetyl-CoA + Enzyme N6-(dihydrolipoyl)lysine <=> CoA + [Dihydrolipoyllysine-residue acetyltransferase] S-acetyldihydrolipoyllysine (R02569, EC 2.3.1.12). Catalysed by pyruvate dehydrogenase E2 component (dihydrolipoyllysine-residue acetyltransferase): Y11_39311.
- Alternative to steps 1-3: Pyruvate <=> Acetyl-CoA. Pyruvate + CoA + NAD+ <=> Acetyl-CoA + CO2 + NADH + H+ (R00209, EC 1.2.1.104). Catalysed by pyruvate dehydrogenase E1 component: Y11_39301; dihydrolipoyl dehydrogenase: Y11_27971, Y11_39321; pyruvate dehydrogenase E2 component (dihydrolipoyllysine-residue acetyltransferase): Y11_39311. Alternatively: 2 Reduced ferredoxin + Acetyl-CoA + CO2 + 2 H+ <=> 2 Oxidized ferredoxin + Pyruvate + CoA (R01196, EC 1.2.7.1). Catalysed by pyruvate-ferredoxin/flavodoxin oxidoreductase: Y11_08871. Alternatively: Pyruvate + CoA + Oxidized flavodoxin <=> Acetyl-CoA + CO2 + Reduced flavodoxin (R10866, EC 1.2.8.1). Catalysed by pyruvate-ferredoxin/flavodoxin oxidoreductase: Y11_08871.
4. Enzyme N6-(dihydrolipoyl)lysine <=> Enzyme N6-(lipoyl)lysine. Reaction R07618 (Y11_27971, Y11_39321), as in step 6 of module M00009.

dTDP-L-Rha biosynthesis, Glc-1P => dTDP-L-Rha (module M00793, complete in this genome)
1. D-Glucose 1-phosphate <=> dTDP-glucose. dTTP + D-Glucose 1-phosphate <=> Diphosphate + dTDP-glucose (R02328, EC 2.7.7.24). Catalysed by glucose-1-phosphate thymidylyltransferase: Y11_16781, Y11_33721.
2. dTDP-glucose <=> dTDP-4-oxo-6-deoxy-D-glucose. dTDP-glucose <=> dTDP-4-oxo-6-deoxy-D-glucose + H2O (R06513, EC 4.2.1.46). Catalysed by dTDP-glucose 4,6-dehydratase: Y11_33711.
3. dTDP-4-oxo-6-deoxy-D-glucose <=> dTDP-4-dehydro-beta-L-rhamnose (R06514, EC 5.1.3.13). Catalysed by dTDP-4-dehydrorhamnose 3,5-epimerase: Y11_16731.
4. dTDP-4-dehydro-beta-L-rhamnose <=> dTDP-L-rhamnose. dTDP-L-rhamnose + NADP+ <=> dTDP-4-dehydro-beta-L-rhamnose + NADPH + H+ (R02777, EC 1.1.1.133). Catalysed by dTDP-4-dehydrorhamnose reductase: Y11_16721.

Glycogen biosynthesis, glucose-1P => glycogen/starch (module M00854, complete in this genome)
1. D-Glucose 1-phosphate <=> UDP-glucose. UTP + D-Glucose 1-phosphate <=> Diphosphate + UDP-glucose (R00289, EC 2.7.7.9). Catalysed by UTP--glucose-1-phosphate uridylyltransferase: Y11_16621, Y11_16631.
2. UDP-glucose <=> Amylose. Reaction R00292. No gene is listed for this step.
3. From the substrate of step 1: D-Glucose 1-phosphate <=> ADP-glucose. ATP + D-Glucose 1-phosphate <=> Diphosphate + ADP-glucose (R00948, EC 2.7.7.27). Catalysed by glucose-1-phosphate adenylyltransferase: Y11_14901, Y11_31861.
4. ADP-glucose <=> Amylose. ADP-glucose + Amylose <=> ADP + Amylose (R02421, EC 2.4.1.21). Catalysed by starch synthase: Y11_31871.
5. Amylose <=> Starch (R02110, EC 2.4.1.18). Catalysed by 1,4-alpha-glucan branching enzyme: Y11_31841.

Lipoic acid biosynthesis, plants and bacteria, octanoyl-ACP => dihydrolipoyl-E2/H (module M00881, complete in this genome)
1. Octanoyl-[acp] <=> [Lipoyl-carrier protein E2]-N6-octanoyl-L-lysine. Octanoyl-[acp] + Lipoyl-carrier protein E2 <=> [Lipoyl-carrier protein E2]-N6-octanoyl-L-lysine + Acyl-carrier protein (R12427, EC 2.3.1.181). Catalysed by lipoyl(octanoyl) transferase: Y11_19291.
2. [Lipoyl-carrier protein E2]-N6-octanoyl-L-lysine <=> Enzyme N6-(dihydrolipoyl)lysine. [Lipoyl-carrier protein E2]-N6-octanoyl-L-lysine + [Fe-S] cluster scaffold protein carrying a [4Fe-4S]2+ cluster + 2 S-Adenosyl-L-methionine + 2 Reduced [2Fe-2S] ferredoxin + 8 H+ <=> Enzyme N6-(dihydrolipoyl)lysine + [Fe-S] cluster scaffold protein + 2 Hydrogen sulfide + 4 Fe2+ + 2 L-Methionine + 2 5'-Deoxyadenosine + 2 Oxidized [2Fe-2S] ferredoxin (R12423, EC 2.8.1.8). Catalysed by lipoyl synthase: Y11_19301.
3. From the substrate of step 1: Octanoyl-[acp] <=> [Glycine cleavage system H]-N6-octanoyl-L-lysine. Octanoyl-[acp] + Glycine cleavage system H <=> [Glycine cleavage system H]-N6-octanoyl-L-lysine + Acyl-carrier protein (R12428, EC 2.3.1.181). Catalysed by lipoyl(octanoyl) transferase: Y11_19291.
4. [Glycine cleavage system H]-N6-octanoyl-L-lysine <=> Dihydrolipoylprotein. [Glycine cleavage system H]-N6-octanoyl-L-lysine + [Fe-S] cluster scaffold protein carrying a [4Fe-4S]2+ cluster + 2 S-Adenosyl-L-methionine + 2 Reduced [2Fe-2S] ferredoxin + 8 H+ <=> Dihydrolipoylprotein + [Fe-S] cluster scaffold protein + 2 Hydrogen sulfide + 4 Fe2+ + 2 L-Methionine + 2 5'-Deoxyadenosine + 2 Oxidized [2Fe-2S] ferredoxin (R12424, EC 2.8.1.8). Catalysed by lipoyl synthase: Y11_19301.

Thiamine salvage pathway, HMP/HET => TMP (module M00899, complete in this genome)
1. 5-(2-Hydroxyethyl)-4-methylthiazole <=> 4-Methyl-5-(2-phosphooxyethyl)thiazole. ATP + 5-(2-Hydroxyethyl)-4-methylthiazole <=> ADP + 4-Methyl-5-(2-phosphooxyethyl)thiazole (R04448, EC 2.7.1.50). Catalysed by hydroxyethylthiazole kinase: Y11_23921.
2. New starting compound: 4-Amino-5-hydroxymethyl-2-methylpyrimidine <=> 4-Amino-2-methyl-5-(phosphooxymethyl)pyrimidine. ATP + 4-Amino-5-hydroxymethyl-2-methylpyrimidine <=> ADP + 4-Amino-2-methyl-5-(phosphooxymethyl)pyrimidine (R03471, EC 2.7.1.49). Catalysed by hydroxymethylpyrimidine/phosphomethylpyrimidine kinase: Y11_43141.
3. 4-Amino-2-methyl-5-(phosphooxymethyl)pyrimidine <=> 4-Amino-5-hydroxymethyl-2-methylpyrimidine diphosphate. Reaction R04509 (Y11_43141), as in step 7 of module M00127.
4. 4-Amino-5-hydroxymethyl-2-methylpyrimidine diphosphate + 4-Methyl-5-(2-phosphooxyethyl)thiazole <=> Thiamin monophosphate. 4-Amino-5-hydroxymethyl-2-methylpyrimidine diphosphate + 4-Methyl-5-(2-phosphooxyethyl)thiazole <=> Diphosphate + Thiamin monophosphate (R03223, EC 2.5.1.3). Catalysed by thiamine-phosphate pyrophosphorylase: Y11_35011.

dTDP-D-Fuc4NAc biosynthesis, Glc-1P => dTDP-D-Fuc4NAc (module M01025, complete in this genome)
1. D-Glucose 1-phosphate <=> dTDP-glucose. Reaction R02328 (Y11_16781, Y11_33721), as in step 1 of module M00793.
2. dTDP-glucose <=> dTDP-4-oxo-6-deoxy-D-glucose. Reaction R06513 (Y11_33711), as in step 2 of module M00793.
3. dTDP-4-oxo-6-deoxy-D-glucose <=> dTDP-4-amino-4,6-dideoxy-D-galactose. dTDP-4-amino-4,6-dideoxy-D-galactose + 2-Oxoglutarate <=> dTDP-4-oxo-6-deoxy-D-glucose + L-Glutamate (R04438, EC 2.6.1.59). Catalysed by dTDP-4-amino-4,6-dideoxygalactose transaminase: Y11_33741.
4. dTDP-4-amino-4,6-dideoxy-D-galactose <=> dTDP-4-acetamido-4,6-dideoxy-alpha-D-galactose. Acetyl-CoA + dTDP-4-amino-4,6-dideoxy-D-galactose <=> CoA + dTDP-4-acetamido-4,6-dideoxy-alpha-D-galactose (R10142, EC 2.3.1.210). Catalysed by dTDP-4-amino-4,6-dideoxy-D-galactose acyltransferase: Y11_33731.

Serine biosynthesis, glycerate-3P => serine (module M00020, complete in this genome)
1. 3-Phospho-D-glycerate <=> 3-Phosphonooxypyruvate. 3-Phospho-D-glycerate + NAD+ <=> 3-Phosphonooxypyruvate + NADH + H+ (R01513, EC 1.1.1.95). Catalysed by D-3-phosphoglycerate dehydrogenase / 2-oxoglutarate reductase: Y11_23031.
2. 3-Phosphonooxypyruvate <=> O-Phospho-L-serine. O-Phospho-L-serine + 2-Oxoglutarate <=> 3-Phosphonooxypyruvate + L-Glutamate (R04173, EC 2.6.1.52). Catalysed by phosphoserine aminotransferase: Y11_04181.
3. O-Phospho-L-serine <=> L-Serine. O-Phospho-L-serine + H2O <=> L-Serine + Orthophosphate (R00582, EC 3.1.3.3). Catalysed by phosphoserine phosphatase: Y11_38101.

Phenylalanine biosynthesis, chorismate => phenylpyruvate => phenylalanine (module M00024, complete in this genome)
1. Chorismate <=> Prephenate (R01715, EC 5.4.99.5). Catalysed by chorismate mutase / prephenate dehydratase: chorismate (Y11_21981); chorismate mutase / prephenate dehydrogenase: chorismate (Y11_21991).
2. Prephenate <=> Phenylpyruvate. Prephenate <=> Phenylpyruvate + H2O + CO2 (R01373, EC 4.2.1.51). Catalysed by chorismate mutase / prephenate dehydratase: chorismate.
3. Phenylpyruvate <=> L-Phenylalanine. L-Phenylalanine + 2-Oxoglutarate <=> Phenylpyruvate + L-Glutamate (R00694, EC 2.6.1.1, 2.6.1.57, 2.6.1.9). Catalysed by aspartate aminotransferase: Y11_04431; histidinol-phosphate aminotransferase: Y11_16541, Y11_22481; aromatic-amino-acid transaminase: Y11_27521.

Tyrosine biosynthesis, chorismate => HPP => tyrosine (module M00025, complete in this genome)
1. Chorismate <=> Prephenate. Reaction R01715 (chorismate), as in step 1 of module M00024.
2. Prephenate <=> 3-(4-Hydroxyphenyl)pyruvate. Prephenate + NAD+ <=> 3-(4-Hydroxyphenyl)pyruvate + CO2 + NADH + H+ (R01728, EC 1.3.1.12). Catalysed by chorismate mutase / prephenate dehydrogenase: chorismate.
3. 3-(4-Hydroxyphenyl)pyruvate <=> L-Tyrosine. L-Tyrosine + 2-Oxoglutarate <=> 3-(4-Hydroxyphenyl)pyruvate + L-Glutamate (R00734, EC 2.6.1.1, 2.6.1.57, 2.6.1.9). Catalysed by aspartate aminotransferase: Y11_04431; histidinol-phosphate aminotransferase: Y11_16541, Y11_22481; aromatic-amino-acid transaminase: Y11_27521.

Proline biosynthesis, glutamate => proline (module M00015, complete in this genome)
1. L-Glutamate <=> L-Glutamyl 5-phosphate. ATP + L-Glutamate <=> ADP + L-Glutamyl 5-phosphate (R00239, EC 2.7.2.11). Catalysed by glutamate 5-kinase: Y11_21271.
2. L-Glutamyl 5-phosphate <=> L-Glutamate 5-semialdehyde. L-Glutamate 5-semialdehyde + Orthophosphate + NADP+ <=> L-Glutamyl 5-phosphate + NADPH + H+ (R03313, EC 1.2.1.41). Catalysed by glutamate-5-semialdehyde dehydrogenase: Y11_21261.
3. L-Glutamate 5-semialdehyde <=> (S)-1-Pyrroline-5-carboxylate. L-Glutamate 5-semialdehyde <=> (S)-1-Pyrroline-5-carboxylate + H2O (R03314). Non-enzymatic.
4. (S)-1-Pyrroline-5-carboxylate <=> L-Proline. L-Proline + NADP+ <=> (S)-1-Pyrroline-5-carboxylate + NADPH + H+ (R01251, EC 1.5.1.2). Catalysed by pyrroline-5-carboxylate reductase: Y11_23361.

Phosphatidylethanolamine (PE) biosynthesis, PA => PS => PE (module M00093, complete in this genome)
1. Phosphatidate <=> CDP-diacylglycerol. CTP + Phosphatidate <=> Diphosphate + CDP-diacylglycerol (R01799, EC 2.7.7.41). Catalysed by phosphatidate cytidylyltransferase: Y11_41081.
2. CDP-diacylglycerol <=> Phosphatidylserine. CDP-diacylglycerol + L-Serine <=> CMP + Phosphatidylserine (R01800, EC 2.7.8.8). Catalysed by CDP-diacylglycerol---serine O-phosphatidyltransferase: Y11_21881.
3. Phosphatidylserine <=> Phosphatidylethanolamine. Phosphatidylserine <=> Phosphatidylethanolamine + CO2 (R02055, EC 4.1.1.65). Catalysed by phosphatidylserine decarboxylase: Y11_36021.

Arginine biosynthesis, ornithine => arginine (module M00844, complete in this genome)
1. Carbamoyl phosphate + L-Ornithine <=> L-Citrulline. Carbamoyl phosphate + L-Ornithine <=> Orthophosphate + L-Citrulline (R01398, EC 2.1.3.3). Catalysed by ornithine carbamoyltransferase: Y11_37271.
2. L-Citrulline + L-Aspartate <=> N-(L-Arginino)succinate. ATP + L-Citrulline + L-Aspartate <=> AMP + Diphosphate + N-(L-Arginino)succinate (R01954, EC 6.3.4.5). Catalysed by argininosuccinate synthase: Y11_15581.
3. N-(L-Arginino)succinate <=> L-Arginine + Fumarate. N-(L-Arginino)succinate <=> Fumarate + L-Arginine (R01086, EC 4.3.2.1). Catalysed by argininosuccinate lyase: Y11_28061.

Cysteine biosynthesis, serine => cysteine (module M00021, complete in this genome)
1. L-Serine <=> O-Acetyl-L-serine. L-Serine + Acetyl-CoA <=> O-Acetyl-L-serine + CoA (R00586, EC 2.3.1.30). Catalysed by serine O-acetyltransferase: Y11_28761.
